AGORA2 Leptotrichia wadei DSM 19758: genome-scale metabolic model of Leptotrichia wadei DSM 19758 (version 2.01)
AGORA2 reconstructs the metabolism of human-associated microbes: drafts from KBase/ModelSEED refined with the DEMETER pipeline (Heinken et al. 2023, PMID 36658342).

The model has 1103 reactions, 1035 metabolites and 466 genes. Metabolites by compartment: cytoplasm 825, extracellular 105, periplasm 105.
Reactions are grouped by the subsystem they have in other AGORA2 strains.

Subsystems (reactions, genes):
- Transport, periplasmatic: 213, 0
- Glycerophospholipid metabolism: 144, 11
- Exchange/demand reaction: 115, 103
- Fatty acid synthesis: 88, 7
- Nucleotide interconversion: 47, 23
- Lipopolysaccharide biosynthesis: 30, 14
- Glycolysis/gluconeogenesis: 28, 22
- Vitamin B12 metabolism: 25, 13
- Pyrimidine synthesis: 23, 17
- Cell wall biosynthesis: 22, 16
- Valine, leucine, and isoleucine metabolism: 19, 9
- Peptide metabolism: 18, 3
- NAD metabolism: 16, 12
- Citric acid cycle: 15, 4
- Folate metabolism: 15, 9
- Methionine and cysteine metabolism: 14, 13
- Pyruvate metabolism: 14, 16
- Arginine and proline metabolism: 13, 11
- Ubiquinone and other terpenoid-quinone biosynthesis: 13, 0
- Starch and sucrose metabolism: 12, 9
- Vitamin B2 metabolism: 12, 9
- Purine synthesis: 11, 9
- Pyrimidine catabolism: 11, 6
- Pentose phosphate pathway: 11, 16
- Glycine, serine, alanine, and threonine metabolism: 10, 13
- Histidine metabolism: 10, 11
- Terpenoid backbone biosynthesis: 10, 1
- CoA synthesis: 9, 7
- Phenylalanine metabolism: 9, 9
- Purine catabolism: 8, 5
- Aminosugar metabolism: 8, 10
- Tryptophan metabolism: 8, 6
- Urea cycle: 7, 5
- Thiamine metabolism: 7, 8
- Lysine metabolism: 6, 5
- Alanine and aspartate metabolism: 6, 6
- Heme synthesis: 5, 5
- Squalene and cholesterol synthesis: 5, 6
- Propanoate metabolism: 4, 5
- Nucleotide salvage pathway: 4, 3
- Sulfur metabolism: 4, 6
- Respiration: 4, 2
- Drug metabolism: 4, 3
- Fructose and mannose metabolism: 4, 4
- Glutamate metabolism: 4, 6
- Vitamin B6 metabolism: 3, 2
- Butanoate metabolism: 3, 5
- Cholesterol metabolism: 3, 2
- Tyrosine metabolism: 3, 3
- Fatty acid oxidation: 2, 3
- Glutathione metabolism: 2, 3
- Biotin metabolism: 2, 3
- Tetrahydrobiopterin metabolism: 2, 2
- Nucleotide sugar metabolism: 2, 2
- Galactose metabolism: 2, 5
- tRNA Charging: 2, 2
- ROS detoxification: 2, 5
- Pentose and glucuronate interconversions: 1, 1
- Benzoate degradation: 1, 1
- Miscellaneous: 1, 0
- Unassigned: 1, 1
- Glyoxylate and dicarboxylate metabolism: 1, 1
- Oxidative phosphorylation: 1, 1
- Plant polysaccharide degradation: 1, 1
- Lipoate metabolism: 1, 1
- Others: 1, 2
- Reactions with no subsystem: 1, 0